Cholesterol metabolism in Escherichia coli 95 1288
Subsystem of AGORA2 Escherichia coli 95 1288, a genome-scale metabolic model of Escherichia coli 95 1288, version 2.01. It holds 5 reactions and 6 genes.

reaction | equation | compartment | EC | gene rule | PMID
DMATT: Dimethylallyltranstransferase | Dimethylallyl diphosphate + Isopentenyl diphosphate -> Geranyl diphosphate + Diphosphate | cytosol | 2.5.1.1 | unknown genes and (BE14_RS06790 or WP_001047341.1) and (BE14_RS22005 or WP_000347215.1) | -
GRTT: Geranyltranstransferase | Geranyl diphosphate + Isopentenyl diphosphate -> Farnesyl diphosphate + Diphosphate | cytosol | 2.5.1.10 | unknown genes and (WP_000347215.1 or BE14_RS22005) and (WP_001047341.1 or BE14_RS06790)) or (BE14_RS22005 or WP_000347215.1) | -
FRTT: Farnesyltranstransferase | Farnesyl diphosphate + Isopentenyl diphosphate -> 2-trans,6-trans,10-trans-geranylgeranyl diphosphate(3-) + Diphosphate | cytosol | 2.5.1.29 | WP_001047341.1 or BE14_RS06790 | -
FT: Farnesyltranstransferase (Trans, Trans, Cis-Geranylgeranyl Diphosphate-Generating) | Farnesyl diphosphate + Isopentenyl diphosphate -> Diphosphate + trans,trans,cis-Geranylgeranyl diphosphate | cytosol | 2.5.1.- | BE14_RS23390 | -
SQLE: Squalene epoxidase (nad[c]) | proton + Nicotinamide adenine dinucleotide - reduced + O2 + squalene -> (S)-2,3-epoxysqualene + Water + Nicotinamide adenine dinucleotide | cytosol | - | WP_000649829.1 | -

Genes: BE14_RS06790, WP_001047341.1, BE14_RS22005, WP_000347215.1, BE14_RS23390, WP_000649829.1